A KEGG organism pathway
Organism: Shewanella baltica OS117 (Prokaryotes > Bacteria > other Gammaproteobacteria > Shewanella)
Projected from a reference pathway through KEGG orthologs, so not all of it need apply to this organism.
Only part of this genome's gene assignments is listed here.

Reaction sequence 1
(1) L-Glutamate => L-Glutamyl 5-phosphate. ATP + L-Glutamate <=> ADP + L-Glutamyl 5-phosphate (R00239, EC 2.7.2.11). Catalysed by glutamate 5-kinase: Sbal117_0115, Sbal117_3461.
(2) L-Glutamyl 5-phosphate => L-Glutamate 5-semialdehyde. L-Glutamate 5-semialdehyde + Orthophosphate + NADP+ <=> L-Glutamyl 5-phosphate + NADPH + H+ (R03313, EC 1.2.1.41). Catalysed by glutamate-5-semialdehyde dehydrogenase: Sbal117_0114, Sbal117_3460.
(3) L-Glutamate 5-semialdehyde <=> (S)-1-Pyrroline-5-carboxylate. L-Glutamate 5-semialdehyde <=> (S)-1-Pyrroline-5-carboxylate + H2O (R03314). Non-enzymatic.
(4) (S)-1-Pyrroline-5-carboxylate <=> L-Proline. L-Proline + NADP+ <=> (S)-1-Pyrroline-5-carboxylate + NADPH + H+ (R01251, EC 1.5.1.2). Catalysed by pyrroline-5-carboxylate reductase: Sbal117_3166.

Reaction sequence 2
(1) L-Proline => (S)-1-Pyrroline-5-carboxylate. L-Proline + Quinone <=> (S)-1-Pyrroline-5-carboxylate + Hydroquinone (R01253, EC 1.5.5.2). Catalysed by RHH-type transcriptional regulator, proline utilization regulon repressor / proline dehydrogenase / delta 1-pyrroline-5-carboxylate dehydrogenase: Sbal117_3600.
(2) (S)-1-Pyrroline-5-carboxylate <=> L-Glutamate 5-semialdehyde. L-Glutamate 5-semialdehyde <=> (S)-1-Pyrroline-5-carboxylate + H2O (R03314). Non-enzymatic.
(3) L-Glutamate 5-semialdehyde => L-Glutamate. L-Glutamate 5-semialdehyde + NADP+ + H2O <=> L-Glutamate + NADPH + H+ (R13148, EC 1.2.1.88). Catalysed by RHH-type transcriptional regulator, proline utilization regulon repressor / proline dehydrogenase / delta 1-pyrroline-5-carboxylate dehydrogenase: Sbal117_3600.

Reaction sequence 3 (genes listed for only part of it)
(1) L-Arginine => N2-Succinyl-L-arginine. Succinyl-CoA + L-Arginine <=> CoA + N2-Succinyl-L-arginine (R00832, EC 2.3.1.109). Catalysed by arginine N-succinyltransferase: Sbal117_0674.
(2) N2-Succinyl-L-arginine => N2-Succinyl-L-ornithine. N2-Succinyl-L-arginine + 2 H2O <=> N2-Succinyl-L-ornithine + CO2 + 2 Ammonia (R04189, EC 3.5.3.23). Catalysed by succinylarginine dihydrolase: Sbal117_2634.
(3) N2-Succinyl-L-ornithine => N-Succinyl-L-glutamate 5-semialdehyde. Reaction R04217.
(4) N-Succinyl-L-glutamate 5-semialdehyde => N-Succinyl-L-glutamate. N-Succinyl-L-glutamate 5-semialdehyde + NAD+ + H2O <=> N-Succinyl-L-glutamate + NADH + H+ (R05049, EC 1.2.1.71). Catalysed by succinylglutamic semialdehyde dehydrogenase: Sbal117_0675.
(5) N-Succinyl-L-glutamate => L-Glutamate. N-Succinyl-L-glutamate + H2O <=> L-Glutamate + Succinate (R00411, EC 3.5.1.96). Catalysed by succinylglutamate desuccinylase: Sbal117_2346.

Reaction sequence 4 (genes listed for only part of it)
(1) L-Arginine => Agmatine. L-Arginine <=> Agmatine + CO2 (R00566, EC 4.1.1.19). Catalysed by arginine decarboxylase: Sbal117_1885.
(2) Agmatine => Putrescine. Reaction R01157.
(3) New starting compound: S-Adenosyl-L-methionine => S-Adenosylmethioninamine. S-Adenosyl-L-methionine + H+ <=> S-Adenosylmethioninamine + CO2 (R00178, EC 4.1.1.50). Catalysed by S-adenosylmethionine decarboxylase: Sbal117_1886.
(4) S-Adenosylmethioninamine + Putrescine => Spermidine. S-Adenosylmethioninamine + Putrescine <=> 5'-Methylthioadenosine + Spermidine (R01920, EC 2.5.1.16). Catalysed by spermidine synthase: Sbal117_3590.

Further reactions
  gamma-Glutamyl-gamma-aminobutyraldehyde => 4-(L-gamma-Glutamylamino)butanoate. gamma-Glutamyl-gamma-aminobutyraldehyde + NAD+ + H2O <=> 4-(L-gamma-Glutamylamino)butanoate + NADH + H+ (R07417, EC 1.2.1.99). Catalysed by 4-(gamma-glutamylamino)butanal dehydrogenase: Sbal117_1196.
  gamma-Glutamyl-gamma-aminobutyraldehyde => 4-(L-gamma-Glutamylamino)butanoate. gamma-Glutamyl-gamma-aminobutyraldehyde + NADP+ + H2O <=> 4-(L-gamma-Glutamylamino)butanoate + NADPH + H+ (R07418, EC 1.2.1.99). Catalysed by 4-(gamma-glutamylamino)butanal dehydrogenase: Sbal117_1196.
  (S)-1-Pyrroline-5-carboxylate <=> L-Proline. L-Proline + NAD+ <=> (S)-1-Pyrroline-5-carboxylate + NADH + H+ (R01248, EC 1.5.1.2). Catalysed by pyrroline-5-carboxylate reductase: Sbal117_3166.
  L-Ornithine => Putrescine. L-Ornithine <=> Putrescine + CO2 (R00670, EC 4.1.1.17). Catalysed by ornithine decarboxylase: Sbal117_4012, Sbal117_4241.
  4-Guanidinobutanamide => 4-Guanidinobutanoate. 4-Guanidinobutanamide + H2O <=> 4-Guanidinobutanoate + Ammonia (R03180, EC 3.5.1.4). Catalysed by amidase: Sbal117_3272.
  Agmatine => N-Carbamoylputrescine. Agmatine + H2O <=> N-Carbamoylputrescine + Ammonia (R01416, EC 3.5.3.12). Catalysed by agmatine deiminase: Sbal117_3271.
  Creatinine => N-Methylhydantoin. Creatinine + H2O <=> N-Methylhydantoin + Ammonia (R02922, EC 3.5.4.21). Catalysed by cytosine/creatinine deaminase: Sbal117_3217.
  L-Glutamate 5-semialdehyde => L-Glutamate. L-Glutamate 5-semialdehyde + NAD+ + H2O <=> L-Glutamate + NADH + H+ (R00245, EC 1.2.1.88). Catalysed by RHH-type transcriptional regulator, proline utilization regulon repressor / proline dehydrogenase / delta 1-pyrroline-5-carboxylate dehydrogenase: Sbal117_3600.
  (S)-1-Pyrroline-5-carboxylate => L-Glutamate. (S)-1-Pyrroline-5-carboxylate + NAD+ + 2 H2O <=> L-Glutamate + NADH + H+ (R00707, EC 1.2.1.88). Catalysed by RHH-type transcriptional regulator, proline utilization regulon repressor / proline dehydrogenase / delta 1-pyrroline-5-carboxylate dehydrogenase: Sbal117_3600.
  L-1-Pyrroline-3-hydroxy-5-carboxylate => Hydroxyproline. Hydroxyproline + NAD+ <=> L-1-Pyrroline-3-hydroxy-5-carboxylate + NADH + H+ (R03291, EC 1.5.1.2). Catalysed by pyrroline-5-carboxylate reductase: Sbal117_3166.
  L-1-Pyrroline-3-hydroxy-5-carboxylate => Hydroxyproline. Hydroxyproline + NADP+ <=> L-1-Pyrroline-3-hydroxy-5-carboxylate + NADPH + H+ (R03293, EC 1.5.1.2). Catalysed by pyrroline-5-carboxylate reductase: Sbal117_3166.
  L-4-Hydroxyglutamate semialdehyde => L-erythro-4-Hydroxyglutamate. L-erythro-4-Hydroxyglutamate + NADH + H+ <=> L-4-Hydroxyglutamate semialdehyde + NAD+ + H2O (R05051, EC 1.2.1.88). Catalysed by RHH-type transcriptional regulator, proline utilization regulon repressor / proline dehydrogenase / delta 1-pyrroline-5-carboxylate dehydrogenase: Sbal117_3600.
  L-erythro-4-Hydroxyglutamate => (4R)-4-Hydroxy-2-oxoglutarate. L-erythro-4-Hydroxyglutamate + 2-Oxoglutarate <=> (4R)-4-Hydroxy-2-oxoglutarate + L-Glutamate (R05052, EC 2.6.1.1). Catalysed by aspartate aminotransferase: Sbal117_2157.
  L-1-Pyrroline-3-hydroxy-5-carboxylate => L-erythro-4-Hydroxyglutamate. L-1-Pyrroline-3-hydroxy-5-carboxylate + NAD+ + 2 H2O <=> L-erythro-4-Hydroxyglutamate + NADH + H+ (R04444, EC 1.2.1.88). Catalysed by RHH-type transcriptional regulator, proline utilization regulon repressor / proline dehydrogenase / delta 1-pyrroline-5-carboxylate dehydrogenase: Sbal117_3600.
  L-1-Pyrroline-3-hydroxy-5-carboxylate => L-erythro-4-Hydroxyglutamate. L-1-Pyrroline-3-hydroxy-5-carboxylate + NADP+ + 2 H2O <=> L-erythro-4-Hydroxyglutamate + NADPH + H+ (R04445, EC 1.2.1.88). Catalysed by RHH-type transcriptional regulator, proline utilization regulon repressor / proline dehydrogenase / delta 1-pyrroline-5-carboxylate dehydrogenase: Sbal117_3600.
  Peptide => L-Proline. Peptide + H2O <=> L-Proline + Peptide (R00135, EC 3.4.11.5). Catalysed by proline iminopeptidase: Sbal117_0419.

Name of this pathway: Arginine and proline metabolism - Shewanella baltica OS117
KEGG pathway sbs00330
Class: Metabolism > Amino acid metabolism

Modules complete in this genome
  Proline biosynthesis, glutamate => proline (M00015)
  Proline degradation, proline => glutamate (M00970)
